tetrahydromonapterin biosynthesis in an organism or community that the file does not name
Subsystem of filtered-Reactions.tbl (DriesClose/Validation-PaRMMoSaHN), a genome-scale metabolic model of an organism or community that the file does not name. It holds 5 reactions and 1 gene.

1. GTP 7,8-8,9-dihydrolase (rxn00299_c0), EC 3.5.4.16
   H2O + GTP → 2 H+ + Formate + 7,8-Dihydroneopterin 3'-triphosphate  (cytosol)
   Genes: BCPNCO_18535

2. formamidopyrimidine nucleoside triphosphate amidohydrolase (rxn03419_c0), EC 3.5.4.16
   H2O + Formamidopyrimidine nucleoside triphosphate ⇌ H+ + Formate + 2,5-Diaminopyrimidine nucleoside triphosphate  (cytosol)
   Genes: BCPNCO_18535

3. 2,5-Diaminopyrimidine nucleoside triphosphate mutase (rxn03421_c0), EC 3.5.4.16
   2,5-Diaminopyrimidine nucleoside triphosphate ⇌ 2,5-Diamino-6-(5'-triphosphoryl-3',4'-trihydroxy-2'-oxopentyl)- amino-4-oxopyrimidine  (cytosol)
   Genes: BCPNCO_18535

4. 2-Amino-4-hydroxy-6-(erythro-1,2,3-trihydroxypropyl) dihydropteridine triphosphate hydrolase (rxn03174_c0), EC 3.5.4.16
   2,5-Diamino-6-(5'-triphosphoryl-3',4'-trihydroxy-2'-oxopentyl)- amino-4-oxopyrimidine → H2O + 7,8-Dihydroneopterin 3'-triphosphate  (cytosol)
   Genes: BCPNCO_18535

5. GTP 8,9-hydrolase (rxn00302_c0), EC 3.5.4.16
   H2O + GTP → H+ + Formamidopyrimidine nucleoside triphosphate  (cytosol)
   Genes: BCPNCO_18535